Pentose and glucuronate interconversions in Rickettsia heilongjiangensis (strain ATCC VR-1524 / 054)
Subsystem of Path2Models BMID000000141438, a genome-scale metabolic model of Rickettsia heilongjiangensis (strain ATCC VR-1524 / 054). It holds 1 reaction and 2 genes.
The model assigns no subsystems; reactions are grouped by the KEGG pathway of their KEGG reaction, so a group may be only a fragment of its pathway. Arrows are two-way because the pipeline did not curate directions.

- H2O + UDP-D-glucose(2-) + 2 NAD(+) <=> 3 H(+) + 2 NADH(2-) + UDP-alpha-D-glucuronate(3-) in the intracellular. UDP-glucose:NAD+ 6-oxidoreductase (EC 1.1.1.22), encoded by Rh054_06610 or MetaCyc_GI4V_1180_MONOMER.